One subsystem of Achromobacter xylosoxidans GCA_001815425.1 (cristalzucsd/Achromobacter_xylosoxidans), a genome-scale metabolic model of Achromobacter xylosoxidans: 11 reactions and 11 genes.
The model file names no subsystems; reactions are grouped by the subsystem or pathway that their identifiers have in BiGG, VMH, KEGG or MetaCyc, so a group may be only a fragment of its pathway.

- Sedoheptulose 1,7-bisphosphate ⇌ Dihydroxyacetone phosphate + D-Erythrose 4-phosphate in the cytoplasm. Sedoheptulose 1,7-bisphosphate D-glyceraldehyde-3-phosphate-lyase (EC 4.1.2.13), encoded by G_OFO57923__46__1.
- Glyceraldehyde 3-phosphate + Sedoheptulose 7-phosphate ⇌ D-Erythrose 4-phosphate + D-Fructose 6-phosphate in the cytoplasm. Transaldolase (EC 2.2.1.2), encoded by G_OFO58063__46__1 or G_OFO58063__46__1.
- D-Xylulose 5-phosphate + D-Erythrose 4-phosphate ⇌ Glyceraldehyde 3-phosphate + D-Fructose 6-phosphate in the cytoplasm. Transketolase (EC 2.2.1.1), encoded by (G_OFO61921__46__1 and G_OFO61922__46__1) or G_OFO57967__46__1.
- Alpha-D-Ribose 5-phosphate + D-Xylulose 5-phosphate ⇌ Glyceraldehyde 3-phosphate + Sedoheptulose 7-phosphate in the cytoplasm. Transketolase (EC 2.2.1.1), encoded by G_OFO57967__46__1 or G_OFO61922__46__1 or G_OFO57967__46__1.
- Alpha-D-Ribose 5-phosphate ⇌ D-Ribulose 5-phosphate in the cytoplasm. Ribose-5-phosphate isomerase (EC 5.3.1.6), encoded by G_OFO70999__46__1.
- D-Ribulose 5-phosphate ⇌ D-Xylulose 5-phosphate in the cytoplasm. Ribulose 5-phosphate 3-epimerase (EC 5.1.3.1), encoded by G_OFO72717__46__1.
- NADP+ + D-Glucose 6-phosphate ⇌ H+ + 6-phospho-D-glucono-1,5-lactone + NADPH in the cytoplasm. Glucose 6-phosphate dehydrogenase (EC 1.1.1.363, 1.1.1.49), encoded by G_OFO61184__46__1.
- H2O + 6-phospho-D-glucono-1,5-lactone → H+ + 6-Phospho-D-gluconate in the cytoplasm. 6-phosphogluconolactonase (EC 3.1.1.31), encoded by G_OFO71284__46__1.
- 6-Phospho-D-gluconate → H2O + 2-Dehydro-3-deoxy-D-gluconate 6-phosphate in the cytoplasm. 6-phosphogluconate dehydratase (EC 4.2.1.12), encoded by G_OFO57037__46__1.
- 2-Dehydro-3-deoxy-D-gluconate 6-phosphate → Glyceraldehyde 3-phosphate + Pyruvate in the cytoplasm. 2-dehydro-3-deoxy-phosphogluconate aldolase (EC 4.1.2.14, 4.1.2.55), encoded by G_OFO63431__46__1.
- 6-Phospho-D-gluconate + NADP+ → D-Ribulose 5-phosphate + NADPH + CO2 in the cytoplasm. Phosphogluconate dehydrogenase (EC 1.1.1.44, 1.1.1.351), no gene assigned.

Genes: G_OFO63431__46__1, G_OFO72717__46__1, G_OFO58063__46__1, G_OFO57967__46__1, G_OFO61922__46__1, G_OFO57037__46__1, G_OFO57923__46__1, G_OFO61921__46__1, G_OFO70999__46__1, G_OFO61184__46__1, G_OFO71284__46__1

Subsystem: Pentose phosphate pathway